Transport, extracellular in an organism or community that the file does not name
Subsystem of YK0001 (franciscozorrilla/melanie_screen_GEMs), a genome-scale metabolic model of an organism or community that the file does not name. It holds 36 reactions and 26 genes.
The model file names no subsystems; reactions are grouped by the subsystem or pathway that their identifiers have in BiGG, VMH, KEGG or MetaCyc, so a group may be only a fragment of its pathway.

1. 4 aminobutyrate reversible transport in via proton symport
   4-Aminobutanoate [extracellular space] + H+ [extracellular space] <=> 4-Aminobutanoate [cytosol] + H+ [cytosol]
   Genes: NZ_CP059048_1_1849

2. Acetaldehyde reversible transport
   Acetaldehyde [extracellular space] <=> Acetaldehyde [cytosol]
   Genes: none (spontaneous)

3. N-acetyl-D-mannosamine transport via PTS
   Phosphoenolpyruvate [cytosol] + N-Acetyl-D-mannosamine [extracellular space] => N-Acetyl-D-mannosamine 6-phosphate [cytosol] + Pyruvate [cytosol]
   Genes: NZ_CP059048_1_1726 and NZ_CP059048_1_1727 and NZ_CP059048_1_1728

4. L alanine reversible transport via proton symport
   L-Alanine [extracellular space] + H+ [extracellular space] <=> L-Alanine [cytosol] + H+ [cytosol]
   Genes: NZ_CP059048_1_313

5. L arganine reversible transport via proton symport
   L-Arginine [extracellular space] + H+ [extracellular space] => L-Arginine [cytosol] + H+ [cytosol]
   Genes: NZ_CP059048_1_45 or NZ_CP059048_1_75 or (NZ_CP059048_1_1720 and NZ_CP059048_1_75)

6. Butyrate transport via proton symport, reversible
   Butyrate (n-C4:0) [extracellular space] + H+ [extracellular space] <=> Butyrate (n-C4:0) [cytosol] + H+ [cytosol]

7. Choline transport via proton symport
   Choline [extracellular space] + H+ [extracellular space] <=> Choline [cytosol] + H+ [cytosol]

8. CO2 transporter via diffusion
   CO2 [extracellular space] <=> CO2 [cytosol]
   Genes: none (spontaneous)

9. Carnitine/butyrobetaine antiporter
   Gamma-butyrobetaine [cytosol] + L-Carnitine [extracellular space] => L-Carnitine [cytosol] + Gamma-butyrobetaine [extracellular space]

10. Deoxyribose transport via ABC system
   ATP [cytosol] + H2O [cytosol] + Deoxyribose [extracellular space] => ADP [cytosol] + H+ [cytosol] + Phosphate [cytosol] + Deoxyribose [cytosol]
   Genes: NZ_CP059048_1_1654 and NZ_CP059048_1_1655 and NZ_CP059048_1_1656 and NZ_CP059048_1_1657

11. Ethanolamine transport via diffusion  extracellular
   Ethanolamine [extracellular space] <=> Ethanolamine [cytosol]

12. Fructose transport via PEP:Pyr PTS (f6p generating)
   Phosphoenolpyruvate [cytosol] + D-Fructose [extracellular space] => D-Fructose 6-phosphate [cytosol] + Pyruvate [cytosol]
   Genes: NZ_CP059048_1_1726 and NZ_CP059048_1_1727 and NZ_CP059048_1_1728

13. Glyceraldehyde facilitated diffusion
   D-Glyceraldehyde [extracellular space] <=> D-Glyceraldehyde [cytosol]
   Genes: NZ_CP059048_1_1225

14. Glycolate transport via proton symport, reversible
   Glycolate [extracellular space] + H+ [extracellular space] <=> Glycolate [cytosol] + H+ [cytosol]

15. Glycerol transport via channel
   Glycerol [cytosol] <=> Glycerol [extracellular space]
   Genes: NZ_CP059048_1_1225 or NZ_CP059048_1_2098

16. Glycine reversible transport via proton symport
   Glycine [extracellular space] + H+ [extracellular space] <=> Glycine [cytosol] + H+ [cytosol]
   Genes: NZ_CP059048_1_313

17. Glutathione transport
   Reduced glutathione [extracellular space] => Reduced glutathione [cytosol]

18. Guanine reversible transport via proton symport
   Guanine [extracellular space] + H+ [extracellular space] => Guanine [cytosol] + H+ [cytosol]
   Genes: NZ_CP059048_1_1752

19. H2O transport via diffusion
   H2O [extracellular space] <=> H2O [cytosol]
   Genes: none (spontaneous)

20. H2St
   Hydrogen sulfide [extracellular space] <=> Hydrogen sulfide [cytosol]
   Genes: none (spontaneous)

21. Hypoxanthine reversible transport via proton symport
   H+ [extracellular space] + Hypoxanthine [extracellular space] => H+ [cytosol] + Hypoxanthine [cytosol]
   Genes: NZ_CP059048_1_1752

22. Potassium reversible transport  via proton symport
   H+ [extracellular space] + Potassium [extracellular space] => H+ [cytosol] + Potassium [cytosol]
   Genes: NZ_CP059048_1_499

23. Lactose transport via proton symport
   H+ [extracellular space] + Lactose [extracellular space] <=> H+ [cytosol] + Lactose [cytosol]

24. L lysine reversible transport via proton symport
   H+ [extracellular space] + L-Lysine [extracellular space] => H+ [cytosol] + L-Lysine [cytosol]
   Genes: NZ_CP059048_1_2230 or NZ_CP059048_1_324

25. Melibiose transport in via symport
   H+ [extracellular space] + Melibiose [extracellular space] => H+ [cytosol] + Melibiose [cytosol]
   Genes: NZ_CP059048_1_1999

26. Sodium proton antiporter  HNA is 11
   Sodium [cytosol] + H+ [extracellular space] => H+ [cytosol] + Sodium [extracellular space]
   Genes: NZ_CP059048_1_1230

27. Sodium proton antiporter (H:NA is 1.5)
   2 Sodium [cytosol] + 3 H+ [extracellular space] => 3 H+ [cytosol] + 2 Sodium [extracellular space]
   Genes: NZ_CP059048_1_1230 or NZ_CP059048_1_337

28. Ammonia reversible transport
   Ammonium [extracellular space] <=> Ammonium [cytosol]
   Genes: NZ_CP059048_1_1532 (can also be spontaneous)

29. NMN permease
   NMN [extracellular space] => NMN [cytosol]
   Genes: NZ_CP059048_1_754

30. O2 transport  diffusion
   O2 [extracellular space] <=> O2 [cytosol]
   Genes: none (spontaneous)

31. Pantothenate sodium symporter
   Sodium [extracellular space] + (R)-Pantothenate [extracellular space] <=> Sodium [cytosol] + (R)-Pantothenate [cytosol]

32. L proline reversible transport via proton symport
   H+ [extracellular space] + L-Proline [extracellular space] <=> H+ [cytosol] + L-Proline [cytosol]
   Genes: NZ_CP059048_1_729

33. Putrescine/ornithine antiporter
   Ornithine [cytosol] + Putrescine [extracellular space] <=> Putrescine [cytosol] + Ornithine [extracellular space]

34. Spermidine transport out via proton antiport
   Spermidine [cytosol] + H+ [extracellular space] => H+ [cytosol] + Spermidine [extracellular space]
   Genes: NZ_CP059048_1_87

35. Urea transport via facilitate diffusion
   Urea [extracellular space] <=> Urea [cytosol]
   Genes: NZ_CP059048_1_1225

36. Xanthine reversible transport
   Xanthine [extracellular space] <=> Xanthine [cytosol]
   Genes: NZ_CP059048_1_1047